Biosynthesis of 12-, 14- and 16-membered macrolides in Bacillus cereus HuA2 9
Subsystem of AGORA2 Bacillus cereus HuA2 9, a genome-scale metabolic model of Bacillus cereus HuA2 9, version 2.01. It holds 3 reactions and 2 genes.

reaction | equation | compartment | EC | gene rule | PMID
AAGLYMT: S-Adenosyl-L-methionine: Avermectin B2b aglycone methyltransferase | Avermectin B2b aglycone + S-Adenosyl-L-methionine <=> S-Adenosyl-L-homocysteine + Avermectin A2b aglycone + H+ | cytosol | - | IG9_RS18675 or WP_016093068.1 | -
AAMT: S-Adenosyl-L-methionine: Avermectin B1a aglycone methyltransferase | Avermectin B1a aglycone + S-Adenosyl-L-methionine <=> S-Adenosyl-L-homocysteine + Avermectin A1a aglycone + H+ | cytosol | - | WP_016093068.1 or IG9_RS18675 | -
AAMTHT: S-Adenosyl-L-methionine:  Avermectin B1b aglycone methyltransferase | Avermectin B1b aglycone + S-Adenosyl-L-methionine <=> S-Adenosyl-L-homocysteine + Avermectin A1b aglycone + H+ | cytosol | - | WP_016093068.1 or IG9_RS18675 | -